KBase model GCF_000010305.1: Lysine biosynthesis
Organism: Gemmatimonas aurantiaca T-27
8 reactions and 7 genes.
The model file names no subsystems; reactions are grouped by the subsystem or pathway that their identifiers have in BiGG, VMH, KEGG or MetaCyc, so a group may be only a fragment of its pathway.

1. N6-Acetyl-LL-2,6-diaminoheptanedioate amidohydrolase (rxn01972_c0), EC 3.5.1.47
   H2O + N-acetyl-LL-2,6-diaminopimelate <=> Acetate + LL-2,6-Diaminopimelate  (cytosol)
   Genes: GAU_RS01235 and GAU_RS15770 and GAU_RS19320
   KEGG R02733

2. LL-2,6-Diaminoheptanedioate 2-epimerase (rxn01974_c0), EC 5.1.1.7
   LL-2,6-Diaminopimelate <=> meso-2,6-Diaminopimelate  (cytosol)
   Genes: GAU_RS08270
   KEGG R02735

3. UDP-N-acetylmuramoyl-L-alanyl-D-glutamate:(L)-meso-2,6-diaminoheptanedioate gamma-ligase (ADP-forming) (rxn02011_c0), EC 6.3.2.13
   ATP + meso-2,6-Diaminopimelate + UDP-N-acetylmuramoyl-L-alanyl-D-glutamate => ADP + Phosphate + H+ + UDP-N-acetylmuramoyl-L-alanyl-D-gamma-glutamyl-meso-2-6-diaminopimelate  (cytosol)
   Genes: GAU_RS07270
   KEGG R02788

4. UDP-N-acetylmuramoyl-L-alanyl-D-glutamyl-meso-2,6-diaminoheptanedioate:D-alanyl-D-alanine ligase(ADP-forming) (rxn03164_c0), EC 6.3.2.10, 6.3.2.15
   ATP + Ala-Ala + UDP-N-acetylmuramoyl-L-alanyl-D-gamma-glutamyl-meso-2-6-diaminopimelate => ADP + Phosphate + H+ + UDP-N-acetylmuramoyl-L-alanyl-D-glutamyl-6-carboxy-L-lysyl-D-alanyl- D-alanine  (cytosol)
   KEGG R04617

5. meso-2,6-diaminoheptanedioate carboxy-lyase (L-lysine-forming) (rxn00313_c0), EC 4.1.1.20
   H+ + meso-2,6-Diaminopimelate => CO2 + L-Lysine  (cytosol)
   Genes: GAU_RS08980
   KEGG R00451

6. rxn03012 (rxn03012_c0), EC 3.5.99.-
   L-2-Amino-6-oxopimelate => H2O + H+ + tetrahydrodipicolinate  (cytosol)
   KEGG R04336

7. Succinyl-CoA:2,3,4,5-tetrahydropyridine-2,6-dicarboxylate N-succinyltransferase (rxn03031_c0), EC 2.3.1.117
   CoA + N-Succinyl-L-2-amino-6-oxopimelate => H2O + Succinyl-CoA + tetrahydrodipicolinate  (cytosol)
   Genes: GAU_RS09175
   KEGG R04365

8. 2,3,4,5-Tetrahydrodipicolinate:NADP+ oxidoreductase (rxn02929_c0), EC 1.3.1.26
   NADPH + H+ + Dihydrodipicolinate => NADP + tetrahydrodipicolinate  (cytosol)
   KEGG R04199

Genes: GAU_RS08270, GAU_RS01235, GAU_RS15770, GAU_RS19320, GAU_RS07270, GAU_RS08980, GAU_RS09175